# Nitrogen metabolism - Granulibacter bethesdensis CGDNIH1
KEGG pathway gbe00910
Organism: Granulibacter bethesdensis CGDNIH1 (Prokaryotes > Bacteria > Alphaproteobacteria > Granulibacter)
The steps and any description are KEGG's general ones. This genome's genes are matched to them by orthology.
Class: Metabolism > Energy metabolism

[Assimilatory nitrate reduction, nitrate => ammonia (module M00531, complete in this genome)]
(1) Nitrate <=> Nitrite. Nitrite + Acceptor + H2O <=> Nitrate + Reduced acceptor (R00798, EC 1.7.99.-). Catalysed by assimilatory nitrate reductase catalytic subunit: GbCGDNIH1_1725.
(2) Nitrite => Ammonia. Ammonia + 3 NAD+ + 2 H2O <=> Nitrite + 3 NADH + 3 H+ (R00787, EC 1.7.1.4). Catalysed by nitrite reductase [NAD(P)H] small subunit: GbCGDNIH1_1726; nitrite reductase [NAD(P)H] large subunit: GbCGDNIH1_1727. Alternatively: Ammonia + 3 NADP+ + 2 H2O <=> Nitrite + 3 NADPH + 3 H+ (R00789, EC 1.7.1.4). Catalysed by nitrite reductase [NAD(P)H] small subunit: GbCGDNIH1_1726; nitrite reductase [NAD(P)H] large subunit: GbCGDNIH1_1727.

[Further reactions]
- Ammonia => L-Glutamine. ATP + L-Glutamate + Ammonia <=> ADP + Orthophosphate + L-Glutamine (R00253, EC 6.3.1.2). Catalysed by glutamine synthetase: GbCGDNIH1_0782, GbCGDNIH1_0957, GbCGDNIH1_2110.
- L-Glutamate <=> Ammonia. L-Glutamate + NADP+ + H2O <=> 2-Oxoglutarate + Ammonia + NADPH + H+ (R00248, EC 1.4.1.13). Catalysed by glutamate synthase (NADPH) large chain: GbCGDNIH1_0704; glutamate synthase (NADPH) small chain: GbCGDNIH1_0703.
- L-Glutamine => L-Glutamate. 2 L-Glutamate + NADP+ <=> L-Glutamine + 2-Oxoglutarate + NADPH + H+ (R00114, EC 1.4.1.13). Catalysed by glutamate synthase (NADPH) large chain: GbCGDNIH1_0704; glutamate synthase (NADPH) small chain: GbCGDNIH1_0703.
- CO2 => HCO3-. HCO3- + H+ <=> CO2 + H2O (R10092, EC 4.2.1.1). Catalysed by carbonic anhydrase: GbCGDNIH1_0056, GbCGDNIH1_1902.
- Formamide => Ammonia + Formate. Formamide + H2O <=> Formate + Ammonia (R00524, EC 3.5.1.49). Catalysed by formamidase: GbCGDNIH1_1831.

[Other genes on the map]
- GbCGDNIH1_1728: Nitrate transporter [K02575]

[Modules complete in this genome]
- Assimilatory nitrate reduction, nitrate => ammonia (M00531)
